# Benzoate degradation - Bacteroides thetaiotaomicron 7330
KEGG pathway btho00362
Organism: Bacteroides thetaiotaomicron 7330 (Prokaryotes > Bacteria > Bacteroidota > Bacteroides)
Projected from a reference pathway through KEGG orthologs, so not all of it need apply to this organism.
Class: Metabolism > Xenobiotics biodegradation and metabolism

Reactions:
* 2-Carboxy-2,5-dihydro-5-oxofuran-2-acetate <=> 2-Oxo-2,3-dihydrofuran-5-acetate. 2-Carboxy-2,5-dihydro-5-oxofuran-2-acetate <=> 2-Oxo-2,3-dihydrofuran-5-acetate + CO2 (R03470, EC 4.1.1.44). Catalysed by 4-carboxymuconolactone decarboxylase: Btheta7330_01825.
* Glutaconyl-1-CoA => Crotonoyl-CoA. Glutaconyl-1-CoA <=> Crotonoyl-CoA + CO2 (R03028, EC 1.3.8.6, 7.2.4.5). Catalysed by carboxybiotin decarboxylase: gcdB_1 (Btheta7330_01320), gcdB_2 (Btheta7330_01328), madB (Btheta7330_03681); glutaconyl-CoA/methylmalonyl-CoA decarboxylase subunit gamma: gcdC_1 (Btheta7330_01329).
